Path2Models BMID000000140648: Cyanoamino acid metabolism
Organism: Rickettsia amblyommii (strain GAT-30V)
6 reactions and 2 genes.
The model assigns no subsystems; reactions are grouped by the KEGG pathway of their KEGG reaction, so a group may be only a fragment of its pathway. Arrows are two-way because the pipeline did not curate directions.

1. 5,10-Methylenetetrahydrofolate:glycine hydroxymethyltransferase (MNXR2619_i), EC 2.1.2.1
   (6R)-5,10-methylenetetrahydrofolate + H2O + glycine <-> L-serine + (6S)-5,6,7,8-tetrahydrofolate  (intracellular)
   Genes: MCE_07325

2. RXN-5341.c (MNXR22682_i), EC 3.2.1.21
   H2O + linamarin <-> beta-D-glucose + 2-hydroxy-2-methylpropanenitrile  (intracellular)
   Genes: MCE_07020

3. RXN-9674.c (MNXR23958_i), EC 3.2.1.21
   beta-D-glucose + (2R)-2-hydroxy-2-methylbutanenitrile <-> lotaustralin + H2O  (intracellular)
   Genes: MCE_07020

4. RXN-9588.c (MNXR12066_i), EC 3.2.1.-, 3.2.1.21
   H2O + dhurrin <-> beta-D-glucose + (S)-4-hydroxymandelonitrile  (intracellular)
   Genes: MCE_07020

5. amygdalin beta-glucosidase (MNXR8496_i), EC 3.2.1.117, 3.2.1.21
   H2O + (R)-amygdalin <-> (R)-prunasin + D-glucopyranose  (intracellular)
   Genes: MCE_07020

6. (R)-Prunasin beta-D-glucohydrolase (MNXR8497_i), EC 3.2.1.118, 3.2.1.21
   H2O + (R)-prunasin <-> mandelonitrile + D-glucopyranose  (intracellular)
   Genes: MCE_07020